# Mycolic acid biosynthesis - Chlamydia pecorum P787
KEGG pathway cpec00074
Organism: Chlamydia pecorum P787 (Prokaryotes > Bacteria > Chlamydiota > Chlamydia)
The steps and any description are KEGG's general ones. This genome's genes are matched to them by orthology.
Class: Metabolism > Lipid metabolism

[Reactions]
* Malonyl-CoA + Acyl-carrier protein => Malonyl-[acyl-carrier protein]. Malonyl-CoA + Acyl-carrier protein <=> CoA + Malonyl-[acyl-carrier protein] (R01626, EC 2.3.1.39). Catalysed by [acyl-carrier-protein] S-malonyltransferase: fabD (CPE3_0470).
* Apo-[acyl-carrier protein] => Acyl-carrier protein. CoA + Apo-[acyl-carrier protein] <=> Adenosine 3',5'-bisphosphate + Acyl-carrier protein (R01625, EC 2.7.8.7). Catalysed by holo-[acyl-carrier protein] synthase: acpS (CPE3_0454).

[Other genes on the map]
* acpP (CPE3_0472): acyl carrier protein [K02078]
